One subsystem of iTri101 (Robaina/cgem_galapagos), a genome-scale metabolic model of an organism or community that the file does not name: 10 reactions and 11 genes.

1. 1-(5-Phospho-D-ribosyl)-ATP:pyrophosphate phosphoribosyl-transferase, EC 2.4.2.17
   ATP + Phosphoribosyl_pyrophosphate + H+ -> Inorganic Diphosphate + Phosphoribosyl-ATP  (cytosol)
   Genes: (Tery_0577) and (Tery_0578)

2. Phosphoribosyl-ATP pyrophosphohydrolase, EC 3.6.1.31
   H2O + Phosphoribosyl-ATP -> 2 H+ + Inorganic Diphosphate + Phosphoribosyl-AMP  (cytosol)
   Genes: Tery_2740

3. 1-(5-phospho-D-ribosyl)-AMP 1,6-hydrolase, EC 3.5.4.19
   H2O + Phosphoribosyl-AMP -> phosphoribosylformiminoaicar-phosphate  (cytosol)
   Genes: (Tery_2490) and (Tery_2740)

4. N-(5'-Phospho-D-ribosylformimino)-5-amino-1-, EC 5.3.1.16
   phosphoribosylformiminoaicar-phosphate <-> phosphoribulosylformimino-AICAR-phosphate  (cytosol)
   Genes: Tery_3731

5. Imidazole-glycerol-3-phosphate synthase, EC 2.4.2.-
   L-Glutamine + phosphoribulosylformimino-AICAR-phosphate -> H+ + L-Glutamate + D-erythro-imidazole-glycerol-phosphate + AICAR  (cytosol)
   Genes: (Tery_1766) and (Tery_2143)

6. D-erythro-1-(Imidazol-4-yl)glycerol 3-phosphate hydro-lyase, EC 4.2.1.19
   D-erythro-imidazole-glycerol-phosphate -> H2O + imidazole_acetol-phosphate  (cytosol)
   Genes: Tery_2028

7. 5-Amino-2-oxopentanoate:2-oxoglutarate aminotransferase, EC 2.6.1.9
   L-Glutamate + imidazole_acetol-phosphate -> 2-Oxoglutarate + L-histidinol-phosphate  (cytosol)
   Genes: Tery_4690

8. L-Histidinol-phosphate phosphohydrolase, EC 3.1.3.15
   H2O + L-histidinol-phosphate -> Inorganic Phosphate + L-Histidinol  (cytosol)
   Genes: hisB

9. L-Histidinol:NAD+ oxidoreductase, EC 1.1.1.23
   NAD+ + L-Histidinol -> NADH + H+ + L-Histidinal  (cytosol)
   Genes: Tery_2942

10. L-Histidinal:NAD+ oxidoreductase, EC 1.1.1.23
   NAD+ + H2O + L-Histidinal -> NADH + 2 H+ + L-Histidine  (cytosol)
   Genes: Tery_2942

Subsystem: Histidine Metabolism